Phenylalanine, tyrosine and tryptophan biosynthesis in Loigolactobacillus coryniformis
Subsystem of Lactobacillus coryniformis subsp. coryniformis strain CRL 1001 (Tjmoutinho/Lactobacillus), a genome-scale metabolic model of Loigolactobacillus coryniformis. It holds 10 reactions and 10 genes.
The model file names no subsystems; reactions are grouped by the subsystem or pathway that their identifiers have in BiGG, VMH, KEGG or MetaCyc, so a group may be only a fragment of its pathway.

reaction | equation | compartment | EC | gene rule | PMID
(1S,2R)-1-C-(indol-3-yl)glycerol 3-phosphate D-glyceraldehyde-3-phosphate-lyase | Indoleglycerol phosphate ⇌ Glyceraldehyde3-phosphate + indol | cytosol | 4.1.2.8, 4.2.1.20 | 115541_._4_._peg_._2401 | -
L-serine hydro-lyase (adding indole; L-tryptophan-forming) | L-Serine + indol → H2O + L-Tryptophan | cytosol | 4.2.1.122, 4.2.1.20 | 115541_._4_._peg_._2401 | -
ATP:shikimate 3-phosphotransferase | ATP + Shikimate ⇌ ADP + H+ + 3-phosphoshikimate | cytosol | 2.7.1.71 | 115541_._4_._peg_._543 | -
Prephenate:NAD+ oxidoreductase(decarboxylating) | NAD + Prephenate → NADH + CO2 + p-hydroxyphenylpyruvate | cytosol | 1.3.1.12 | 115541_._4_._peg_._544 | -
Prephenate:NADP+ oxidoreductase(decarboxylating) | NADP + Prephenate → NADPH + CO2 + p-hydroxyphenylpyruvate | cytosol | 1.3.1.13 | 115541_._4_._peg_._544 | -
Shikimate:NADP+ 3-oxidoreductase | NADP + Shikimate ⇌ NADPH + H+ + 3-Dehydroshikimate | cytosol | 1.1.1.25, 1.1.1.282 | 115541_._4_._peg_._1567 | -
5-O-(1-Carboxyvinyl)-3-phosphoshikimate phosphate-lyase (chorismate-forming) | 5-O--1-Carboxyvinyl-3-phosphoshikimate → Phosphate + Chorismate | cytosol | 4.2.3.5 | 115541_._4_._peg_._848 or 115541_._4_._peg_._849 | -
Phosphoenolpyruvate:D-erythrose-4-phosphate C-(1-carboxyvinyl)transferase (phosphate hydrolysing, 2-carboxy-2-oxoethyl-forming) | H2O + Phosphoenolpyruvate + D-Erythrose4-phosphate → Phosphate + DAHP | cytosol | 2.5.1.54, 4.1.2.15 | 115541_._4_._peg_._1569 | -
2-Dehydro-3-deoxy-D-arabino-heptonate 7-phosphate phosphate-lyase (cyclyzing) | DAHP → Phosphate + 5-Dehydroquinate | cytosol | 4.2.3.4 | 115541_._4_._peg_._1570 or 115541_._4_._peg_._1571 | -
3-Dehydroquinate hydro-lyase | 5-Dehydroquinate → H2O + 3-Dehydroshikimate | cytosol | 4.2.1.10 | 115541_._4_._peg_._2455 | -